A KEGG organism pathway
Organism: Bradyrhizobium japonicum USDA 6 (Prokaryotes > Bacteria > Alphaproteobacteria > Bradyrhizobium)
Projected from a reference pathway through KEGG orthologs, so not all of it need apply to this organism.
Only part of this genome's gene assignments is listed here.

## Reaction sequence 1
Step 1: L-Serine => O-Acetyl-L-serine. L-Serine + Acetyl-CoA <=> O-Acetyl-L-serine + CoA (R00586, EC 2.3.1.30). Catalysed by serine O-acetyltransferase: BJ6T_22570, BJ6T_41610, BJ6T_74670.
Step 2: O-Acetyl-L-serine + Hydrogen sulfide => L-Cysteine. O-Acetyl-L-serine + Hydrogen sulfide <=> L-Cysteine + Acetate (R00897, EC 2.5.1.47). Catalysed by cysteine synthase: BJ6T_02540, BJ6T_50430, BJ6T_53350, BJ6T_61010.

## Reaction sequence 2 (genes listed for only part of it)
Step 1: Sulfate <=> Adenylyl sulfate. ATP + Sulfate <=> Diphosphate + Adenylyl sulfate (R00529, EC 2.7.7.4). Catalysed by bifunctional enzyme CysN/CysC: nodQ (BJ6T_83700); sulfate adenylyltransferase subunit 2: BJ6T_83690.
Step 2: Adenylyl sulfate => 3'-Phosphoadenylyl sulfate. ATP + Adenylyl sulfate <=> ADP + 3'-Phosphoadenylyl sulfate (R00509, EC 2.7.1.25). Catalysed by bifunctional enzyme CysN/CysC: nodQ.
Step 3: 3'-Phosphoadenylyl sulfate => Sulfite. Reaction R02021.
Step 4: Sulfite <=> Hydrogen sulfide. Reaction R00858 or R00859.

## Reaction sequence 3 (genes listed for only part of it)
Step 1: S,S-Dimethyl-beta-propiothetin => 3-(Methylthio)propanoate. Reaction R10333.
Step 2: 3-(Methylthio)propanoate => 3-(Methylthio)propanoyl-CoA. ATP + 3-(Methylthio)propanoate + CoA <=> AMP + Diphosphate + 3-(Methylthio)propanoyl-CoA (R10820, EC 6.2.1.44). Catalysed by 3-(methylthio)propionyl---CoA ligase: BJ6T_52180, BJ6T_71840.
Step 3: 3-(Methylthio)propanoyl-CoA => 3-(Methylthio)acryloyl-CoA. 3-(Methylthio)propanoyl-CoA + Acceptor <=> 3-(Methylthio)acryloyl-CoA + Reduced acceptor (R11130, EC 1.3.99.41). Catalysed by 3-(methylsulfanyl)propanoyl-CoA dehydrogenase: BJ6T_87110.
Step 4: 3-(Methylthio)acryloyl-CoA => Methanethiol + Acetaldehyde. Reaction R10936.

## Further reactions
- Thiosulfate => Sulfate. Thiosulfate + 5 H2O + 8 Ferricytochrome c <=> 2 Sulfate + 8 Ferrocytochrome c + 10 H+ (R10151). Catalysed by L-cysteine S-thiosulfotransferase: BJ6T_10400, BJ6T_70430; S-sulfosulfanyl-L-cysteine sulfohydrolase: BJ6T_10350; sulfane dehydrogenase subunit SoxC: BJ6T_35820; sulfur-oxidizing protein SoxZ: BJ6T_70450.
- 3'-Phosphoadenylyl sulfate => Adenylyl sulfate. 3'-Phosphoadenylyl sulfate + H2O <=> Adenylyl sulfate + Orthophosphate (R00508, EC 3.1.3.7). Catalysed by 3'(2'), 5'-bisphosphate nucleotidase: BJ6T_76600.
- Sulfite => Sulfate. Sulfite + H2O + 2 Ferricytochrome c <=> Sulfate + 2 Ferrocytochrome c + 2 H+ (R00528, EC 1.8.2.1). Catalysed by sulfite dehydrogenase (cytochrome) subunit B: BJ6T_21300.
- O-Succinyl-L-homoserine + Hydrogen sulfide => Succinate + L-Homocysteine. O-Succinyl-L-homoserine + Hydrogen sulfide <=> L-Homocysteine + Succinate (R01288, EC 2.5.1.-). Catalysed by O-succinylhomoserine sulfhydrylase: BJ6T_11350.
- Thiosulfate => Sulfite. Thiosulfate + Cyanide ion <=> Sulfite + Thiocyanate (R01931, EC 2.8.1.1). Catalysed by thiosulfate/3-mercaptopyruvate sulfurtransferase: BJ6T_27310, BJ6T_72620.
- L-Homoserine => O-Succinyl-L-homoserine. Succinyl-CoA + L-Homoserine <=> CoA + O-Succinyl-L-homoserine (R01777, EC 2.3.1.46). Catalysed by homoserine O-acetyltransferase/O-succinyltransferase: BJ6T_15030, BJ6T_27470, BJ6T_84870; homoserine O-succinyltransferase/O-acetyltransferase: BJ6T_02590.

## Other genes on the map
- BJ6T_83600: sulfate ABC transporter ATP-binding protein [K02045; EC 7.3.2.3]
- BJ6T_83620: sulfate ABC transporter permease protein [K02046]
- BJ6T_83610: sulfate ABC transporter permease protein [K02047]
- BJ6T_03390: ABC transporter substrate-binding protein [K15553]
- BJ6T_03710: ABC transporter substrate-binding protein [K15553]
- BJ6T_09320: ABC transporter substrate-binding protein [K15553]
- BJ6T_12950: sulfonate binding protein [K15553]
- BJ6T_23940: ABC transporter aliphatic-sulfonate-binding protein [K15553]
- BJ6T_23950: hypothetical protein [K15553]
- BJ6T_29510: ABC transporter substrate-binding protein [K15553]
- BJ6T_29860: hypothetical protein [K15553]
- BJ6T_29870: ABC transporter substrate-binding protein [K15553]
- BJ6T_29920: hypothetical protein [K15553]
- BJ6T_65600: ABC transporter substrate-binding protein [K15553]
- BJ6T_71550: hypothetical protein [K15553]
- BJ6T_76110: hypothetical protein [K15553]
- BJ6T_03370: ABC transporter permease protein [K15554]
- BJ6T_03690: ABC transporter permease protein [K15554]
- BJ6T_09330: ABC transporter permease protein [K15554]
- BJ6T_23970: aliphatic sulfonate ABC transporter permease protein [K15554]
- BJ6T_29450: ABC transporter permease protein [K15554]
- BJ6T_29880: ABC transporter permease protein [K15554]
- BJ6T_65610: ABC transporter permease protein [K15554]
- BJ6T_71530: hypothetical protein [K15554]
- BJ6T_76100: hypothetical protein [K15554]
- BJ6T_03380: ABC transporter ATP-binding protein [K15555; EC 7.6.2.14]
- BJ6T_03700: ABC transporter ATP-binding protein [K15555; EC 7.6.2.14]
- BJ6T_09340: ABC transporter ATP-binding protein [K15555; EC 7.6.2.14]
- BJ6T_23980: aliphatic sulfonate ABC transporter ATP-binding protein [K15555; EC 7.6.2.14]
- BJ6T_29440: ABC transporter ATP-binding protein [K15555; EC 7.6.2.14]
- BJ6T_29890: ABC transporter ATP-binding protein [K15555; EC 7.6.2.14]
- BJ6T_65620: ABC transporter ATP-binding protein [K15555; EC 7.6.2.14]
- BJ6T_71540: ABC transporter ATP-binding protein [K15555; EC 7.6.2.14]
- BJ6T_76090: hypothetical protein [K15555; EC 7.6.2.14]
- BJ6T_83630: ABC transporter sulfate-binding protein [K23163]

This pathway is Sulfur metabolism - Bradyrhizobium japonicum USDA 6.
KEGG pathway bju00920
Class: Metabolism > Energy metabolism

## Modules complete in this genome
- Cysteine biosynthesis, serine => cysteine (M00021)
- Assimilatory sulfate reduction, sulfate => H2S (M00176)
- Sulfur oxidation, SOX system, thiosulfate => sulfate (M00595)
